Sulfur metabolism in Alistipes onderdonkii WAL 8169 = DSM 19147
Subsystem of . (ModelSEED/MicrobiomeNotebooks), a genome-scale metabolic model of Alistipes onderdonkii WAL 8169 = DSM 19147. It holds 3 reactions and 4 genes.
The model file names no subsystems; reactions are grouped by the subsystem or pathway that their identifiers have in BiGG, VMH, KEGG or MetaCyc, so a group may be only a fragment of its pathway.

- H2O + 3-phosphoadenylylsulfate => Phosphate + APS in the cytosol. 3'-Phospho-5'-adenylyl sulfate 3'-phosphohydrolase (EC 3.1.3.7), encoded by EMIPPF_11035.
- APS + FADH2 => FAD + AMP + 2 H+ + Sulfite in the cytosol. AMP,sulfite:acceptor oxidoreductase (adenosine-5'-phosphosulfate-forming) (EC 1.8.99.2), no gene assigned.
- 3-phosphoadenylylsulfate + trdrd => Adenosine 3-5-bisphosphate + H+ + Sulfite + trdox in the cytosol. adenosine 3',5'-bisphosphate,sulfite:oxidized-thioredoxin oxidoreductase (3'-phosphoadenosine-5'-phosphosulfate -forming) (EC 1.8.4.8), encoded by EMIPPF_09990 or EMIPPF_12865 or EMIPPF_15075.

Genes: EMIPPF_11035, EMIPPF_09990, EMIPPF_12865, EMIPPF_15075